Nucleotide metabolism - Pseudomonas rhodesiae
KEGG pathway prx01232
Organism: Pseudomonas rhodesiae (Prokaryotes > Bacteria > other Gammaproteobacteria > Pseudomonas)
Projected from a reference pathway through KEGG orthologs, so not all of it need apply to this organism.
Class: Pathway map

Deoxyribonucleotide biosynthesis, ADP/GDP/CDP/UDP => dATP/dGTP/dCTP/dUTP (module M00053, complete in this genome):
1. ADP => dADP. dADP + Thioredoxin disulfide + H2O <=> Thioredoxin + ADP (R02017, EC 1.17.4.1). Catalysed by ribonucleoside-diphosphate reductase alpha chain: HRH33_20650; ribonucleoside-diphosphate reductase beta chain: HRH33_12720, HRH33_20855.
2. dADP <=> dATP. ATP + dADP <=> ADP + dATP (R01137, EC 2.7.4.6). Catalysed by nucleoside-diphosphate kinase: ndk (HRH33_22190).
3. New starting compound: GDP => dGDP. dGDP + Thioredoxin disulfide + H2O <=> GDP + Thioredoxin (R02019, EC 1.17.4.1). Catalysed by ribonucleoside-diphosphate reductase alpha chain: HRH33_20650; ribonucleoside-diphosphate reductase beta chain: HRH33_12720, HRH33_20855.
4. dGDP <=> dGTP. ATP + dGDP <=> ADP + dGTP (R01857, EC 2.7.4.6). Catalysed by nucleoside-diphosphate kinase: ndk.
5. New starting compound: CDP => dCDP. dCDP + Thioredoxin disulfide + H2O <=> Thioredoxin + CDP (R02024, EC 1.17.4.1). Catalysed by ribonucleoside-diphosphate reductase alpha chain: HRH33_20650; ribonucleoside-diphosphate reductase beta chain: HRH33_12720, HRH33_20855.
6. dCDP <=> dCTP. ATP + dCDP <=> ADP + dCTP (R02326, EC 2.7.4.6). Catalysed by nucleoside-diphosphate kinase: ndk.
7. New starting compound: UDP <=> dUDP. dUDP + Thioredoxin disulfide + H2O <=> Thioredoxin + UDP (R02018, EC 1.17.4.1). Catalysed by ribonucleoside-diphosphate reductase alpha chain: HRH33_20650; ribonucleoside-diphosphate reductase beta chain: HRH33_12720, HRH33_20855.
8. dUDP <=> dUTP. ATP + dUDP <=> ADP + dUTP (R02331, EC 2.7.4.6). Catalysed by nucleoside-diphosphate kinase: ndk.

Pyrimidine deoxyribonucleotide biosynthesis, UDP => dTTP (module M00938, complete in this genome):
1. UDP <=> dUDP. Reaction R02018 (HRH33_20650, HRH33_12720, HRH33_20855), as in step 7 of module M00053.
2. dUDP <=> dUTP. Reaction R02331 (ndk), as in step 8 of module M00053.
3. dUTP => dUMP. dUTP + H2O <=> dUMP + Diphosphate (R02100, EC 3.6.1.23). Catalysed by dUTP diphosphatase: dut (HRH33_00115).
4. dUMP => dTMP. dUMP + 5,10-Methylenetetrahydrofolate <=> Dihydrofolate + dTMP (R02101, EC 2.1.1.45). Catalysed by thymidylate synthase: HRH33_25630.
5. dTMP => dTDP. ATP + dTMP <=> ADP + dTDP (R02094, EC 2.7.4.9). Catalysed by dTMP kinase: HRH33_20525.
6. dTDP <=> dTTP. ATP + dTDP <=> ADP + dTTP (R02093, EC 2.7.4.6). Catalysed by nucleoside-diphosphate kinase: ndk.

Guanine ribonucleotide biosynthesis, IMP => GDP,GTP (module M00050, complete in this genome):
1. IMP => Xanthosine 5'-phosphate. IMP + NAD+ + H2O <=> Xanthosine 5'-phosphate + NADH + H+ (R01130, EC 1.1.1.205). Catalysed by IMP dehydrogenase: guaB (HRH33_22105).
2. Xanthosine 5'-phosphate => GMP. ATP + Xanthosine 5'-phosphate + Ammonia <=> AMP + Diphosphate + GMP (R01230, EC 6.3.5.2). Catalysed by GMP synthase (glutamine-hydrolysing): guaA (HRH33_22100). Alternatively: ATP + Xanthosine 5'-phosphate + L-Glutamine + H2O <=> AMP + Diphosphate + GMP + L-Glutamate (R01231, EC 6.3.5.2). Catalysed by GMP synthase (glutamine-hydrolysing): guaA.
3. GMP <=> GDP. ATP + GMP <=> ADP + GDP (R00332, EC 2.7.4.8). Catalysed by guanylate kinase: gmk (HRH33_00160).
4. GDP <=> GTP. ATP + GDP <=> ADP + GTP (R00330, EC 2.7.4.6). Catalysed by nucleoside-diphosphate kinase: ndk.

Pyrimidine ribonucleotide biosynthesis, UMP => UDP/UTP,CDP/CTP (module M00052, complete in this genome):
1. UMP <=> UDP. ATP + UMP <=> ADP + UDP (R00158, EC 2.7.4.22). Catalysed by uridylate kinase: pyrH (HRH33_07170).
2. UDP <=> UTP. ATP + UDP <=> ADP + UTP (R00156, EC 2.7.4.6). Catalysed by nucleoside-diphosphate kinase: ndk.
3. UTP => CTP. ATP + UTP + Ammonia <=> ADP + Orthophosphate + CTP (R00571, EC 6.3.4.2). Catalysed by CTP synthase: HRH33_07250. Alternatively: ATP + UTP + L-Glutamine + H2O <=> ADP + Orthophosphate + CTP + L-Glutamate (R00573, EC 6.3.4.2). Catalysed by CTP synthase: HRH33_07250.
4. CTP <=> CDP. ATP + CDP <=> ADP + CTP (R00570, EC 2.7.4.6). Catalysed by nucleoside-diphosphate kinase: ndk.

Adenine ribonucleotide degradation, AMP => Urate (module M00958, complete in this genome):
1. AMP => IMP. Reaction R00181. No gene is listed for this step.
2. IMP => Inosine. IMP + H2O <=> Inosine + Orthophosphate (R01126, EC 3.1.3.5, 3.1.3.-). Catalysed by 5'-nucleotidase: HRH33_09425; 5'/3'-nucleotidase: surE (HRH33_07300); GMP/IMP 5'-nucleotidase: yrfG (HRH33_02280).
3. From the substrate of step 1: AMP => Adenosine. AMP + H2O <=> Adenosine + Orthophosphate (R00183, EC 3.1.3.5). Catalysed by 5'-nucleotidase: HRH33_09425; 5'/3'-nucleotidase: surE.
4. Adenosine => Inosine. Adenosine + H2O <=> Inosine + Ammonia (R01560, EC 3.5.4.4). Catalysed by purine-nucleoside/S-methyl-5'-thioadenosine phosphorylase / adenosine deaminase: pgeF (HRH33_04770).
5. Inosine <=> Hypoxanthine. Inosine + Orthophosphate <=> Hypoxanthine + alpha-D-Ribose 1-phosphate (R01863, EC 2.4.2.1). Catalysed by purine-nucleoside/S-methyl-5'-thioadenosine phosphorylase / adenosine deaminase: pgeF; purine/pyrimidine-nucleoside phosphorylase: HRH33_19080.
6. Hypoxanthine => Xanthine. Hypoxanthine + NAD+ + H2O <=> Xanthine + NADH + H+ (R01768, EC 1.17.1.4). Catalysed by xanthine dehydrogenase YagR molybdenum-binding subunit: HRH33_23315; xanthine dehydrogenase YagS FAD-binding subunit: HRH33_23320; xanthine dehydrogenase small subunit: xdhA (HRH33_20015); xanthine dehydrogenase large subunit: xdhB (HRH33_20020); xanthine dehydrogenase YagT iron-sulfur-binding subunit: HRH33_23325.
7. Xanthine => Urate. Xanthine + NAD+ + H2O <=> Urate + NADH + H+ (R02103, EC 1.17.1.4). Catalysed by xanthine dehydrogenase YagR molybdenum-binding subunit: HRH33_23315; xanthine dehydrogenase YagS FAD-binding subunit: HRH33_23320; xanthine dehydrogenase small subunit: xdhA; xanthine dehydrogenase large subunit: xdhB; xanthine dehydrogenase YagT iron-sulfur-binding subunit: HRH33_23325.

Adenine ribonucleotide biosynthesis, IMP => ADP,ATP (module M00049, complete in this genome):
1. IMP => N6-(1,2-Dicarboxyethyl)-AMP. GTP + IMP + L-Aspartate <=> GDP + Orthophosphate + N6-(1,2-Dicarboxyethyl)-AMP (R01135, EC 6.3.4.4). Catalysed by adenylosuccinate synthase: HRH33_03525.
2. N6-(1,2-Dicarboxyethyl)-AMP => AMP. N6-(1,2-Dicarboxyethyl)-AMP <=> Fumarate + AMP (R01083, EC 4.3.2.2). Catalysed by adenylosuccinate lyase: purB (HRH33_16710).
3. AMP <=> ADP. ATP + AMP <=> 2 ADP (R00127, EC 2.7.4.3). Catalysed by adenylate kinase: adk (HRH33_07010).
4. ADP <=> ATP. ATP + NDP <=> ADP + Nucleoside triphosphate (R00331, EC 2.7.4.6). Catalysed by nucleoside-diphosphate kinase: ndk.

Guanine ribonucleotide degradation, GMP => Urate (module M00959, complete in this genome):
1. GMP => Guanosine. GMP + H2O <=> Guanosine + Orthophosphate (R01227, EC 3.1.3.5, 3.1.3.-). Catalysed by 5'-nucleotidase: HRH33_09425; 5'/3'-nucleotidase: surE; GMP/IMP 5'-nucleotidase: yrfG.
2. Guanosine <=> Guanine. Guanosine + Orthophosphate <=> Guanine + alpha-D-Ribose 1-phosphate (R02147, EC 2.4.2.1). Catalysed by purine-nucleoside/S-methyl-5'-thioadenosine phosphorylase / adenosine deaminase: pgeF; purine/pyrimidine-nucleoside phosphorylase: HRH33_19080.
3. Guanine => Xanthine. Guanine + H2O <=> Xanthine + Ammonia (R01676, EC 3.5.4.3). Catalysed by guanine deaminase: guaD (HRH33_20030).
4. Xanthine => Urate. Reaction R02103 (HRH33_23315, HRH33_23320, xdhA, xdhB, HRH33_23325), as in step 7 of module M00958.

Further reactions:
- AMP => Adenine. AMP + H2O <=> Adenine + D-Ribose 5-phosphate (R00182, EC 3.2.2.4). Catalysed by AMP nucleosidase: amn (HRH33_23510); pyrimidine/purine-5'-nucleotide nucleosidase: HRH33_08900.
- Adenine <=> AMP. AMP + Diphosphate <=> Adenine + 5-Phospho-alpha-D-ribose 1-diphosphate (R00190, EC 2.4.2.7). Catalysed by adenine phosphoribosyltransferase: HRH33_19910.
- Adenine => Hypoxanthine. Adenine + H2O <=> Hypoxanthine + Ammonia (R01244, EC 3.5.4.2). Catalysed by adenine deaminase: HRH33_04190.
- Hypoxanthine => IMP. IMP + Diphosphate <=> Hypoxanthine + 5-Phospho-alpha-D-ribose 1-diphosphate (R01132, EC 2.4.2.8). Catalysed by hypoxanthine phosphoribosyltransferase: HRH33_05375.
- dGTP => Deoxyguanosine. dGTP + H2O <=> Deoxyguanosine + Triphosphate (R01856, EC 3.1.5.1). Catalysed by dGTPase: HRH33_09585.
- dGMP => Deoxyguanosine. dGMP + H2O <=> Deoxyguanosine + Orthophosphate (R01968, EC 3.1.3.5, 3.1.3.89). Catalysed by 5'-nucleotidase: HRH33_09425; 5'/3'-nucleotidase: surE; 5'-nucleotidase: HRH33_08615.
- Guanine => GMP. GMP + Diphosphate <=> Guanine + 5-Phospho-alpha-D-ribose 1-diphosphate (R01229, EC 2.4.2.22, 2.4.2.8). Catalysed by hypoxanthine phosphoribosyltransferase: HRH33_05375; xanthine phosphoribosyltransferase: HRH33_00010.
- dGMP <=> dGDP. ATP + dGMP <=> ADP + dGDP (R02090, EC 2.7.4.8). Catalysed by guanylate kinase: gmk.
- CMP => Cytosine. CMP + H2O <=> Cytosine + D-Ribose 5-phosphate (R00510, EC 3.2.2.10). Catalysed by pyrimidine/purine-5'-nucleotide nucleosidase: HRH33_08900.
- Cytosine => Uracil. Cytosine + H2O <=> Uracil + Ammonia (R00974, EC 3.5.4.1). Catalysed by cytosine/creatinine deaminase: codA (HRH33_10655).
- Uracil => UMP. UMP + Diphosphate <=> Uracil + 5-Phospho-alpha-D-ribose 1-diphosphate (R00966, EC 2.4.2.9). Catalysed by uracil phosphoribosyltransferase: upp (HRH33_05370); pyrimidine operon attenuation protein / uracil phosphoribosyltransferase: pyrR (HRH33_25365).
- UMP => Uridine. UMP + H2O <=> Uridine + Orthophosphate (R00963, EC 3.1.3.5). Catalysed by 5'-nucleotidase: HRH33_09425; 5'/3'-nucleotidase: surE.
- UMP => Uracil. UMP + H2O <=> Uracil + D-Ribose 5-phosphate (R12955, EC 3.2.2.10). Catalysed by pyrimidine/purine-5'-nucleotide nucleosidase: HRH33_08900.
- Uridine <=> Uracil. Uridine + Orthophosphate <=> Uracil + alpha-D-Ribose 1-phosphate (R01876, EC 2.4.2.2). Catalysed by purine/pyrimidine-nucleoside phosphorylase: HRH33_19080.
- CMP => Cytidine. CMP + H2O <=> Cytidine + Orthophosphate (R00511, EC 3.1.3.5). Catalysed by 5'-nucleotidase: HRH33_09425; 5'/3'-nucleotidase: surE.
- CMP <=> CDP. ATP + CMP <=> ADP + CDP (R00512, EC 2.7.4.25). Catalysed by CMP/dCMP kinase: cmk (HRH33_09040).
- Cytidine <=> Cytosine. Cytidine + Orthophosphate <=> Cytosine + alpha-D-Ribose 1-phosphate (R02296, EC 2.4.2.2). Catalysed by purine/pyrimidine-nucleoside phosphorylase: HRH33_19080.
- dUMP => dUDP. ATP + dUMP <=> ADP + dUDP (R02098, EC 2.7.4.9). Catalysed by dTMP kinase: HRH33_20525.
- dUMP => Deoxyuridine. dUMP + H2O <=> Deoxyuridine + Orthophosphate (R02102, EC 3.1.3.5, 3.1.3.89). Catalysed by 5'-nucleotidase: HRH33_09425; 5'/3'-nucleotidase: surE; 5'-nucleotidase: HRH33_08615.
- dCMP => Deoxycytidine. dCMP + H2O <=> Deoxycytidine + Orthophosphate (R01664, EC 3.1.3.5, 3.1.3.89). Catalysed by 5'-nucleotidase: HRH33_09425; 5'/3'-nucleotidase: surE; 5'-nucleotidase: HRH33_08615.
- dCMP <=> dCDP. ATP + dCMP <=> ADP + dCDP (R01665, EC 2.7.4.25). Catalysed by CMP/dCMP kinase: cmk.
- dCTP => dUTP. dCTP + H2O <=> dUTP + Ammonia (R02325, EC 3.5.4.13). Catalysed by dCTP deaminase: HRH33_07325.
- dTMP => Thymidine. dTMP + H2O <=> Thymidine + Orthophosphate (R01569, EC 3.1.3.5, 3.1.3.89). Catalysed by 5'-nucleotidase: HRH33_09425; 5'/3'-nucleotidase: surE; 5'-nucleotidase: HRH33_08615.
- dTMP => Thymine. dTMP + H2O <=> Thymine + 2-Deoxy-D-ribose 1-phosphate (R12956, EC 3.2.2.10). Catalysed by pyrimidine/purine-5'-nucleotide nucleosidase: HRH33_08900.
- Thymidine <=> Thymine. Thymidine + Orthophosphate <=> Thymine + 2-Deoxy-D-ribose 1-phosphate (R01570, EC 2.4.2.2). Catalysed by purine/pyrimidine-nucleoside phosphorylase: HRH33_19080.
- dTTP => dTMP. dTTP + H2O <=> dTMP + Diphosphate (R11323, EC 3.6.1.9, 3.6.1.-). Catalysed by nucleoside triphosphate diphosphatase: mazG (HRH33_19605); nucleoside triphosphate pyrophosphatase: maf (HRH33_05205).
- Adenosine <=> Adenine. Adenosine + Orthophosphate <=> Adenine + alpha-D-Ribose 1-phosphate (R01561, EC 2.4.2.1). Catalysed by purine-nucleoside/S-methyl-5'-thioadenosine phosphorylase / adenosine deaminase: pgeF; purine/pyrimidine-nucleoside phosphorylase: HRH33_19080.
- Xanthine => Xanthosine 5'-phosphate. Xanthosine 5'-phosphate + Diphosphate <=> Xanthine + 5-Phospho-alpha-D-ribose 1-diphosphate (R02142, EC 2.4.2.22, 2.4.2.8). Catalysed by hypoxanthine phosphoribosyltransferase: HRH33_05375; xanthine phosphoribosyltransferase: HRH33_00010.
- Xanthosine 5'-phosphate => Xanthosine. Xanthosine 5'-phosphate + H2O <=> Xanthosine + Orthophosphate (R02719, EC 3.1.3.5). Catalysed by 5'-nucleotidase: HRH33_09425; 5'/3'-nucleotidase: surE.
- Xanthosine <=> Xanthine. Xanthosine + Orthophosphate <=> Xanthine + alpha-D-Ribose 1-phosphate (R02297, EC 2.4.2.1). Catalysed by purine/pyrimidine-nucleoside phosphorylase: HRH33_19080.
- ATP => AMP. ATP + H2O <=> AMP + Diphosphate (R00087, EC 3.6.1.9). Catalysed by nucleoside triphosphate diphosphatase: mazG.
- ATP => dATP. ATP + Formate <=> dATP + CO2 + H2O (R11634, EC 1.1.98.6). Catalysed by ribonucleoside-triphosphate reductase (formate): HRH33_15880.
- GTP => GMP. GTP + H2O <=> GMP + Diphosphate (R00426, EC 3.6.1.9). Catalysed by nucleoside triphosphate diphosphatase: mazG.
- GTP => dGTP. GTP + Formate <=> dGTP + CO2 + H2O (R11633, EC 1.1.98.6). Catalysed by ribonucleoside-triphosphate reductase (formate): HRH33_15880.
- UTP => UMP. UTP + H2O <=> UMP + Diphosphate (R00662, EC 3.6.1.9, 3.6.1.-). Catalysed by nucleoside triphosphate diphosphatase: mazG; nucleoside triphosphate pyrophosphatase: maf; UTP pyrophosphatase: HRH33_25075.
- UTP => dUTP. UTP + Formate <=> dUTP + CO2 + H2O (R11635, EC 1.1.98.6). Catalysed by ribonucleoside-triphosphate reductase (formate): HRH33_15880.
- CTP => CMP. CTP + H2O <=> CMP + Diphosphate (R00515, EC 3.6.1.9, 3.6.1.-). Catalysed by nucleoside triphosphate diphosphatase: mazG; nucleoside triphosphate pyrophosphatase: maf.
- CTP => dCTP. CTP + Formate <=> dCTP + CO2 + H2O (R11636, EC 1.1.98.6). Catalysed by ribonucleoside-triphosphate reductase (formate): HRH33_15880.
- XTP => Xanthosine 5'-phosphate. XTP + H2O <=> Xanthosine 5'-phosphate + Diphosphate (R02720, EC 3.6.1.66). Catalysed by XTP/dITP diphosphohydrolase: rdgB (HRH33_25425).
- dIDP <=> dITP. ATP + dIDP <=> ADP + dITP (R03530, EC 2.7.4.6). Catalysed by nucleoside-diphosphate kinase: ndk.
- dITP => 2'-Deoxyinosine 5'-phosphate. dITP + H2O <=> 2'-Deoxyinosine 5'-phosphate + Diphosphate (R03531, EC 3.6.1.66). Catalysed by XTP/dITP diphosphohydrolase: rdgB.
- 2'-Deoxyinosine 5'-phosphate => Deoxyinosine. 2'-Deoxyinosine 5'-phosphate + H2O <=> Deoxyinosine + Orthophosphate (R12958, EC 3.1.3.5, 3.1.3.89). Catalysed by 5'-nucleotidase: HRH33_09425; 5'/3'-nucleotidase: surE; 5'-nucleotidase: HRH33_08615.
- IDP <=> ITP. ATP + IDP <=> ADP + ITP (R00722, EC 2.7.4.6). Catalysed by nucleoside-diphosphate kinase: ndk.
- dAMP <=> dADP. ATP + dAMP <=> ADP + dADP (R01547, EC 2.7.4.3). Catalysed by adenylate kinase: adk.
- dAMP => Deoxyadenosine. dAMP + H2O <=> Deoxyadenosine + Orthophosphate (R02088, EC 3.1.3.5, 3.1.3.89). Catalysed by 5'-nucleotidase: HRH33_09425; 5'/3'-nucleotidase: surE; 5'-nucleotidase: HRH33_08615.

Modules complete in this genome:
- Adenine ribonucleotide biosynthesis, IMP => ADP,ATP (M00049)
- Guanine ribonucleotide biosynthesis, IMP => GDP,GTP (M00050)
- Pyrimidine ribonucleotide biosynthesis, UMP => UDP/UTP,CDP/CTP (M00052)
- Deoxyribonucleotide biosynthesis, ADP/GDP/CDP/UDP => dATP/dGTP/dCTP/dUTP (M00053)
- Pyrimidine deoxyribonucleotide biosynthesis, UDP => dTTP (M00938)
- Guanine ribonucleotide degradation, GMP => Urate (M00959)
- Adenine ribonucleotide degradation, AMP => Urate (M00958)
